Faecalibacterium prausnitzii M21/2 (cgj-tang/MAMBO_MCMC_run): Glycolysis / Gluconeogenesis
Organism: Faecalibacterium prausnitzii M21/2
24 reactions and 33 genes.
The model file names no subsystems; reactions are grouped by the subsystem or pathway that their identifiers have in BiGG, VMH, KEGG or MetaCyc, so a group may be only a fragment of its pathway.

reaction | equation | compartment | EC | gene rule | PMID
6PHBG: 6-phospho-beta-glucosidase | Water + Salicin 6-phosphate => 2-(Hydroxymethyl)phenol + D-Glucose 6-phosphate | cytosol | 3.2.1.86 | g.1374.peg.2494 [g24] or g.1374.peg.2512 [g25] or g.1374.peg.2711 [g26] | -
PGI: glucose-6-phosphate isomerase | D-Glucose 6-phosphate <=> D-Fructose 6-phosphate | cytosol | 5.3.1.9 | 411485.10.peg.63 [g459] | -
G6PI3: beta-D-Glucose 6-phosphate ketol-isomerase | beta-D-glucose 6-phosphate <=> D-Fructose 6-phosphate | cytosol | 5.3.1.9 | g.1374.peg.2124 [g279] | -
PFK: phosphofructokinase | ATP + D-Fructose 6-phosphate => ADP + D-Fructose 1,6-bisphosphate + proton | cytosol | 2.7.1.11 | 411485.10.peg.1790 [g451] or 411485.10.peg.2028 [g452] | -
FBA: fructose-bisphosphate aldolase | D-Fructose 1,6-bisphosphate <=> Dihydroxyacetone phosphate + Glyceraldehyde 3-phosphate | cytosol | 4.1.2.13 | 411485.10.peg.139 [g240] | -
TPI: triose-phosphate isomerase | Dihydroxyacetone phosphate <=> Glyceraldehyde 3-phosphate | cytosol | 5.3.1.1 | 411485.10.peg.912 [g554] | -
GAPD: glyceraldehyde-3-phosphate dehydrogenase | Glyceraldehyde 3-phosphate + Nicotinamide adenine dinucleotide + hydrogenphosphate <=> 3-Phospho-D-glyceroyl phosphate + proton + Nicotinamide adenine dinucleotide - reduced | cytosol | 1.2.1.12 | 411485.10.peg.883 [g233] | -
ACYP: acylphosphatase | 3-Phospho-D-glyceroyl phosphate + Water => 3-Phospho-D-glycerate + proton + hydrogenphosphate | cytosol | 3.6.1.7 | g.1374.peg.790 [g58] | -
PGK: phosphoglycerate kinase | 3-Phospho-D-glycerate + ATP <=> 3-Phospho-D-glyceroyl phosphate + ADP | cytosol | 2.7.2.3 | 411485.10.peg.913 [g460] | -
DPGM: Diphosphoglyceromutase | 3-Phospho-D-glyceroyl phosphate <=> 2,3-bisphosphonato-D-glycerate(5-) + proton | cytosol | 5.4.2.1 | g.1374.peg.345 [g218] or g.1374.peg.1514 [g219] | -
PGM: phosphoglycerate mutase | D-Glycerate 2-phosphate <=> 3-Phospho-D-glycerate | cytosol | 5.4.2.1 | 411485.10.peg.1680 [g463] or 411485.10.peg.910 [g464] | -
FBP: fructose-bisphosphatase | D-Fructose 1,6-bisphosphate + Water => D-Fructose 6-phosphate + hydrogenphosphate | cytosol | 3.1.3.11 | 411485.10.peg.1967 [g242] | -
PFK(ppi): Pyrophosphate--fructose 6-phosphate 1-phosphotransferase, beta subunit (EC 2.7.1.90) | D-Fructose 6-phosphate + Diphosphate => D-Fructose 1,6-bisphosphate + proton + hydrogenphosphate | cytosol | - | 411485.10.peg.762 [g453] or 411485.10.peg.763 [g454] | -
AB6PGH2: Arbutin 6-phosphate glucohydrolase | Arbutin 6-phosphate + Water => beta-D-glucose 6-phosphate + Hydroquinone | cytosol | 3.2.1.86 | g.1374.peg.2711 [g26] or g.1374.peg.2494 [g24] or g.1374.peg.2512 [g25] or g.1374.peg.2512 [g25] or g.1374.peg.2494 [g24] or g.1374.peg.2711 [g26] | -
ENO: enolase | D-Glycerate 2-phosphate <=> Water + Phosphoenolpyruvate | cytosol | 4.2.1.11 | 411485.10.peg.1285 [g238] | -
PYK: pyruvate kinase | ADP + proton + Phosphoenolpyruvate => ATP + pyruvate | cytosol | 3.4.2.1 | g.1374.peg.2317 [g502] or g.1374.peg.962 [g503] | -
LDH_L: L-lactate dehydrogenase | (S)-lactate + Nicotinamide adenine dinucleotide <=> proton + Nicotinamide adenine dinucleotide - reduced + pyruvate | cytosol | 1.1.1.27 | g.1374.peg.2630 [g6] or g.1374.peg.2630 [g6] | -
GALM1r: aldose 1-epimerase (glucose), reversible | beta D-glucose <=> D-glucose | cytosol | 5.1.3.3 | g.1374.peg.560 [g284] | -
HEX1: hexokinase (D-glucose:ATP) | ATP + D-glucose => ADP + D-Glucose 6-phosphate + proton | cytosol | 1.1.1.35 | 411485.10.peg.1927 [g334] | -
GLCS1: glycogen synthase (ADPGlc) | ADP alpha-D-glucoside(2-) => ADP + Glycogen + proton | cytosol | 2.4.1.21 | g.1374.peg.2034 [g296] | -
GLCP: glycogen phosphorylase | Glycogen + hydrogenphosphate => D-Glucose 1-phosphate | cytosol | - | g.1374.peg.552 [g294] or g.1374.peg.770 [g295] | -
GLGC: glucose-1-phosphate adenylyltransferase | ATP + D-Glucose 1-phosphate + proton => ADP alpha-D-glucoside(2-) + Diphosphate | cytosol | 2.7.7.27 | g.1374.peg.2616 [g299] and g.1374.peg.2378 [g300] | -
HEXb: ATPD-glucose 6-phosphotransferase | ATP + beta D-glucose => ADP + beta-D-glucose 6-phosphate + proton | cytosol | 2.7.1.1 | g.1374.peg.1841 [g336] or g.1374.peg.1103 [g337] | -
PEPCK: Phosphoenolpyruvate carboxykinase (GTP) | GTP + Oxaloacetate => carbon dioxide + GDP + Phosphoenolpyruvate | cytosol | 4.1.1.32 | g.1374.peg.2022 [g428] | -

Genes: g.1374.peg.2494, g.1374.peg.2512, g.1374.peg.2711, g.1374.peg.790, g.1374.peg.345, g.1374.peg.1514, 411485.10.peg.1285, 411485.10.peg.139, 411485.10.peg.1967, g.1374.peg.2124, g.1374.peg.560, 411485.10.peg.883, g.1374.peg.552, g.1374.peg.770, g.1374.peg.2034, g.1374.peg.2616, g.1374.peg.2378, 411485.10.peg.1927, g.1374.peg.1841, g.1374.peg.1103, g.1374.peg.2630, g.1374.peg.2022, 411485.10.peg.1790, 411485.10.peg.2028, 411485.10.peg.762, 411485.10.peg.763, 411485.10.peg.63, 411485.10.peg.913, 411485.10.peg.1680, 411485.10.peg.910, g.1374.peg.2317, g.1374.peg.962, 411485.10.peg.912